Reactions with no subsystem in Anaerotruncus sp. G3(2012) (part 5 of 11)
Subsystem of communityA_1235835_3_modelXA_742823_3_model (LuisSoares/MMinte), a genome-scale metabolic model of Anaerotruncus sp. G3(2012). It holds 1902 reactions and 1292 genes.

- UDP N acetylglucosamine => UDP N acetyl D mannosamine in the cytosol_0. UDP N acetyl D glucosamine 2 epimerase, encoded by unknown gene.
- CoA + Cephalosporin C <=> Acetyl CoA + Deacetylcephalosporin C in the cytosol_0. acetyl CoA deacetylcephalosporin C O acetyltransferase, encoded by RefSeq_._1235835_._3_._ASTA01000097_._CDS_._17151_._18386_._fwd.
- Acetyl CoA + Lauroyl CoA <=> CoA + 3 Oxotetradecanoyl CoA in the cytosol_0. Lauroyl CoA acetyl CoA C acyltransferase, encoded by fig|1235835.3.peg.1439.
- H2O + IMP <=> FAICAR in the cytosol_0. IMP 1 2 hydrolase decyclizing, encoded by (fig|1235835.3.peg.1510) and (fig|1235835.3.peg.1510).
- ATP + R 1 Aminopropan 2 yl phosphate + Adenosylcobyric acid <=> ADP + Phosphate + H + Adenosyl cobinamide phosphate in the cytosol_0. adenosylcobyric acid R 1 aminopropan 2 yl phosphate ligase, encoded by fig|1235835.3.peg.3355.
- ATP + Adenosyl cobinamide <=> ADP + H + Adenosyl cobinamide phosphate in the cytosol_0. R05221, encoded by (fig|1235835.3.peg.3351) or (fig|1235835.3.peg.1127).
- GTP + Adenosyl cobinamide phosphate <=> PPi + H + Adenosylcobinamide GDP in the cytosol_0. R05222, encoded by fig|1235835.3.peg.3351.
- GTP + Adenosyl cobinamide <=> GDP + H + Adenosyl cobinamide phosphate in the cytosol_0. R06558, encoded by (fig|1235835.3.peg.3351) or (fig|1235835.3.peg.1127).
- ATP + 1 Aminopropan 2 ol + Adenosylcobyric acid <=> ADP + Phosphate + H + Adenosyl cobinamide in the cytosol_0. adenosylcobyric acid R 1 aminopropan 2 ol ligase ADP forming, encoded by fig|1235835.3.peg.3355.
- NAD + CoA + 3MOP => NADH + CO2 + 2 Methylbutyryl CoA in the cytosol_0. S 3 methyl 2 oxopentanoate NAD 2 oxidoreductase CoA methylbutanoylating, encoded by unknown gene.
- O2 + 2 2 Methylbutyryl CoA => 2 H2O + 2 Tiglyl CoA in the cytosol_0. S 2 methylbutanoyl CoA oxygen 2 3 oxidoreductase, encoded by RefSeq_._1235835_._3_._ASTA01000031_._CDS_._58693_._59832_._rev or RefSeq_._1235835_._3_._ASTA01000123_._CDS_._1853_._2992_._fwd.
- D erythro imidazol glycerol phosphate => H2O + imidazole acetol phosphate in the cytosol_0. D erythro 1 Imidazol 4 ylglycerol 3 phosphate hydro lyase, encoded by fig|1235835.3.peg.235.
- H2O + alpha Ribazole 5 phosphate => Phosphate + alpha Ribazole in the cytosol_0. R04594, encoded by fig|1235835.3.peg.3354.
- ATP + H + Cobinamide => Triphosphate + Adenosyl cobinamide in the cytosol_0. ATP cobinamide Cobeta adenosyltransferase, encoded by unknown gene.
- H2O + Trimetaphosphate <=> Triphosphate in the cytosol_0. Trimetaphosphate hydrolase, encoded by RefSeq_._1235835_._3_._ASTA01000095_._CDS_._8335_._8781_._fwd.
- AMP + Triphosphate <=> ADP + PPi in the cytosol_0. adenylate kinase Inorganic triphosphate, encoded by (fig|1235835.3.peg.3143) or RefSeq.1235835.3.ASTA01000093.CDS.89233.89865.fwd.
- ATP + N Acetyl L glutamate <=> ADP + n acetylglutamyl phosphate in the cytosol_0. ATP N acetyl L glutamate 5 phosphotransferase, encoded by ((fig|1235835.3.peg.1038) or RefSeq.1235835.3.ASTA01000018.CDS.135060.135920.fwd) or ((fig|1235835.3.peg.1038) or RefSeq.1235835.3.ASTA01000018.CDS.135060.135920.fwd).
- NADPH + H + n acetylglutamyl phosphate => NADP + Phosphate + 2 Acetamido 5 oxopentanoate in the cytosol_0. N acetyl L glutamate 5 semialdehyde NADP 5 oxidoreductase phosphrylating, encoded by (fig|1235835.3.peg.1036) or RefSeq.1235835.3.ASTA01000018.CDS.132718.133758.fwd.
- NADP + Prephenate => NADPH + CO2 + p hydroxyphenylpyruvate in the cytosol_0. Prephenate NADP oxidoreductasedecarboxylating, encoded by unknown gene.
- Chorismate => Pyruvate + 4 Hydroxybenzoate in the cytosol_0. chorismate pyruvate lyase 4 hydroxybenzoate forming, encoded by unknown gene.
- Chorismate => Isochorismate in the cytosol_0. chorismate hydroxymutase, encoded by unknown gene.
- H2O + Isochorismate => Pyruvate + 2 3 Dihydroxy 2 3 dihydrobenzoate in the cytosol_0. Isochorismate pyruvate hydrolase, encoded by fig|1235835.3.peg.1493.
- LL 2 6 Diaminopimelate <=> meso 2 6 Diaminopimelate in the cytosol_0. LL 2 6 Diaminoheptanedioate 2 epimerase, encoded by RefSeq.1235835.3.ASTA01000004.CDS.50307.51158.fwd or (fig|1235835.3.peg.210).
- H2O + NADP + meso 2 6 Diaminopimelate <=> NADPH + NH3 + H + L 2 Amino 6 oxopimelate in the cytosol_0. meso 2 6 diaminoheptanedioate NADP oxidoreductase deaminating, encoded by fig|1235835.3.peg.3336.
- H + meso 2 6 Diaminopimelate => CO2 + L Lysine in the cytosol_0. meso 2 6 diaminoheptanedioate carboxy lyase L lysine forming, encoded by RefSeq.1235835.3.ASTA01000014.CDS.82551.83852.fwd or (fig|1235835.3.peg.580).
- L Serine => NH3 + Pyruvate in the cytosol_0. L serine ammonia lyase, encoded by ((fig|1235835.3.peg.1890) or (fig|1235835.3.peg.1764)) and ((fig|1235835.3.peg.1889) or (fig|1235835.3.peg.1764)).
- L Serine + Indoleglycerol phosphate => H2O + L Tryptophan + Glyceraldehyde3 phosphate in the cytosol_0. L serine hydro lyase adding 1 C indol 3 ylglycerol 3 phosphate L tryptophan and glyceraldehyde 3 phosphate forming, encoded by fig|1235835.3.peg.2529.
- H2O + Amide <=> NH3 + Carboxylic acid in the cytosol_0. R06134, encoded by (fig|1235835.3.peg.517) or ((fig|1235835.3.peg.2448) or (fig|1235835.3.peg.3575)).
- ATP + CMP + H <=> ADP + CDP in the cytosol_0. ATP CMP phosphotransferase, encoded by (fig|1235835.3.peg.218) or (fig|1235835.3.peg.80) or RefSeq.1235835.3.ASTA01000031.CDS.88530.89222.fwd or (fig|1235835.3.peg.1473) or (fig|1235835.3.peg.14) or (fig|1235835.3.peg.2213) or (fig|1235835.3.peg.2174).
- ATP + CoA + fa6 => PPi + AMP + fa6coa in the cytosol_0. FACOAL160ISO, encoded by fig|1235835.3.peg.842.
- GDP mannose => H2O + GDP 4 dehydro D rhamnose in the cytosol_0. GDP mannose 4 6 hydro lyase GDP 4 dehydro 6 deoxy D mannose forming, encoded by RefSeq.1235835.3.ASTA01000037.CDS.12042.13073.fwd or RefSeq.1235835.3.ASTA01000037.CDS.13141.14088.fwd or (fig|1235835.3.peg.1820) or (fig|1235835.3.peg.1819).
- UDP apiose + Cosmetin <=> UDP + Apiin in the cytosol_0. UDP apiose apigenin 7 O beta D glucoside 2 O beta D apiofuranosyltransferase, encoded by fig|1235835.3.peg.1680.
- H2O + NAD + trans 2 Methyl 5 isopropylhexa 2 5 dienal <=> NADH + 2 H + trans 2 Methyl 5 isopropylhexa 2 5 dienoic acid in the cytosol_0. trans 2 Methyl 5 isopropylhexa 2 5 dienal dehydrogenase, encoded by (fig|1235835.3.peg.1657) or RefSeq.1235835.3.ASTA01000031.CDS.268781.269860.rev.
- => DNA replication in the cytosol_0. DNA replication, encoded by (fig|1235835.3.peg.3074) and ((fig|1235835.3.peg.349) or RefSeq.1235835.3.ASTA01000006.CDS.114639.116621.fwd or (fig|1235835.3.peg.3076)) and ((fig|1235835.3.peg.3011) or RefSeq.1235835.3.ASTA01000038.CDS.29083.30864.fwd or (fig|1235835.3.peg.1957) or (fig|1235835.3.peg.3031) or (fig|1235835.3.peg.1232) or (fig|1235835.3.peg.2244)) and unknown gene and ((fig|1235835.3.peg.512) or (fig|1235835.3.peg.3606) or (fig|1235835.3.peg.2316)) and (fig|1235835.3.peg.2569) and ((fig|1235835.3.peg.1653) or (fig|1235835.3.peg.623)) and (fig|1235835.3.peg.1606) and ((fig|1235835.3.peg.893) or (fig|1235835.3.peg.3324) or RefSeq.1235835.3.ASTA01000099.CDS.7729.8148.fwd or (fig|1235835.3.peg.1444) or (fig|1235835.3.peg.3594) or RefSeq.1235835.3.ASTA01000031.CDS.65988.66443.rev or RefSeq.1235835.3.ASTA01000124.CDS.6370.6789.fwd or RefSeq.1235835.3.ASTA01000017.CDS.83932.84351.fwd) and ((fig|1235835.3.peg.1825) or RefSeq.1235835.3.ASTA01000037.CDS.18192.18716.rev) and unknown gene and (fig|1235835.3.peg.299) and (fig|1235835.3.peg.1826) and unknown gene and (RefSeq.1235835.3.ASTA01000031.CDS.205308.207440.fwd or (fig|1235835.3.peg.1601)) and ((fig|1235835.3.peg.3082) or RefSeq.1235835.3.ASTA01000093.CDS.43741.45063.rev) and (fig|1235835.3.peg.1290) and ((fig|1235835.3.peg.957) or (fig|1235835.3.peg.535)) and (fig|1235835.3.peg.3080) and (fig|1235835.3.peg.1183) and (fig|1235835.3.peg.797) and (fig|1235835.3.peg.412) and (fig|1235835.3.peg.351).
- ATP + Guanidinoethyl methyl phosphate <=> ADP + H + N Phosphoguanidinoethyl methyl phosphate in the cytosol_0. ATP guanidinoethyyl methyl phosphate phosphotransferase, encoded by fig|1235835.3.peg.347.
- ATP + H + dCMP <=> ADP + dCDP in the cytosol_0. ATP dCMP phosphotransferase, encoded by (fig|1235835.3.peg.218) or (fig|1235835.3.peg.80) or RefSeq.1235835.3.ASTA01000031.CDS.88530.89222.fwd or (fig|1235835.3.peg.1473) or (fig|1235835.3.peg.14) or (fig|1235835.3.peg.2213) or (fig|1235835.3.peg.2174).
- R 3 Hydroxybutanoyl CoA <=> H2O + Crotonyl CoA in the cytosol_0. 3R 3 Hydroxybutanoyl CoA hydro lyase, encoded by fig|1235835.3.peg.1437.
- NADH + H + Crotonyl CoA => NAD + Butyryl CoA in the cytosol_0. Butanoyl CoA acceptor 2 3 oxidoreductase, encoded by RefSeq_._1235835_._3_._ASTA01000031_._CDS_._58693_._59832_._rev or RefSeq_._1235835_._3_._ASTA01000123_._CDS_._1853_._2992_._fwd.
- H2O + NAD + 2 4 Diaminopentanoate <=> NADH + NH3 + H + 2 Amino 4 oxopentanoate in the cytosol_0. D threo 2 4 diaminopentanoate NAD oxidoreductase deaminating, encoded by RefSeq_._1235835_._3_._ASTA01000100_._CDS_._3488_._4477_._fwd.
- H2O + NADP + 2 4 Diaminopentanoate <=> NADPH + NH3 + H + 2 Amino 4 oxopentanoate in the cytosol_0. D threo 2 4 diaminopentanoate NADP oxidoreductasedeaminating, encoded by RefSeq_._1235835_._3_._ASTA01000100_._CDS_._3488_._4477_._fwd.
- H2O + H + Guanosine <=> NH3 + Xanthosine in the cytosol_0. Guanosine aminohydrolase, encoded by (fig|1235835.3.peg.239) or (fig|1235835.3.peg.240).
- H2O + Deoxylimonate <=> H + Deoxylimononic acid D ring lactone in the cytosol_0. Deoxylimonate A ring lactonohydrolase, encoded by fig|1235835.3.peg.1937.
- CMP N acetylneuraminate + GT1a <=> CMP + H + GQ1 in the cytosol_0. R05113, encoded by fig|1235835.3.peg.1579.
- 2 3 Dihydroxy isovalerate => H2O + 3 Methyl 2 oxobutanoate in the cytosol_0. 2 3 Dihydroxy 3 methylbutanoate hydro lyase, encoded by RefSeq.1235835.3.ASTA01000064.CDS.34376.36082.rev or (fig|1235835.3.peg.2421).
- R 3 Hydroxyoctanoyl acyl carrier protein <=> H2O + 2E Octenoyl acp in the cytosol_0. 3R 3 Hydroxybutanoyl acyl carrier protein hydro lyase, encoded by RefSeq_._1235835_._3_._ASTA01000031_._CDS_._61783_._62967_._rev.
- NADH + H + 2E Octenoyl acp => NAD + Octanoyl ACP in the cytosol_0. Octanoyl acyl carrier protein malonyl CoA C acyltransferasedecarboxylating oxoacyl and enoyl reducing, encoded by RefSeq_._1235835_._3_._ASTA01000031_._CDS_._61783_._62967_._rev.
- ATP + Nucleoside phosphate <=> ADP + NDP in the cytosol_0. ATP nucleoside phosphate phosphotransferase, encoded by (fig|1235835.3.peg.1179) or RefSeq.1235835.3.ASTA01000020.CDS.32823.33437.fwd.
- Aminoethanol => NH3 + Acetaldehyde in the cytosol_0. ethanolamine ammonia lyase acetaldehyde forming, encoded by (fig|1235835.3.peg.1667) or (fig|1235835.3.peg.1668) or ((fig|1235835.3.peg.3252) or RefSeq.1235835.3.ASTA01000098.CDS.2190.3623.fwd).
- NAD + Ethanol <=> NADH + H + Acetaldehyde in the cytosol_0. ethanol NAD oxidoreductase, encoded by ((fig|1235835.3.peg.2758) or (fig|1235835.3.peg.213)) or ((fig|1235835.3.peg.2758) or (fig|1235835.3.peg.213)).
- GLCN => H2O + 2 keto 3 deoxygluconate in the cytosol_0. D gluconate hydro lyase 2 dehydro 3 deoxy D gluconate forming, encoded by RefSeq_._1235835_._3_._ASTA01000065_._CDS_._1442_._2962_._rev.
- H2O + 2 Hydroxy 6 oxo octa 2 4 dienoate <=> H + Propionate + Oxopent 4 enoate in the cytosol_0. 2 Hydroxy 6 oxo octa 2 4 dienoate acylhydrolase, encoded by fig|1235835.3.peg.3345.
- ATP + Propionate <=> ADP + Propionyl phosphate in the cytosol_0. ATP propanoate phosphotransferase, encoded by (fig|1235835.3.peg.3398) or RefSeq.1235835.3.ASTA01000100.CDS.68727.69923.rev or RefSeq.1235835.3.ASTA01000018.CDS.107302.108495.fwd or (fig|1235835.3.peg.1004).
- H2O + 2 Hydroxy 6 oxo 2 aminophenyl hexa 2 4 dienoate <=> H + Anthranilate + Oxopent 4 enoate in the cytosol_0. 2 hydroxy 6 oxo 2 aminophenyl hexa 2 4 dienoate benzoylhydrolase, encoded by fig|1235835.3.peg.3345.
- H2O + 2 Hydroxy 6 oxo 6 2 carboxyphenyl hexa 2 4 dienoate <=> H + Oxopent 4 enoate + Phthalate in the cytosol_0. R07802, encoded by fig|1235835.3.peg.3345.
- H2O + 2 Hydroxy 6 oxo 7 methylocta 2 4 dienoate <=> H + Oxopent 4 enoate + Isobutyrate in the cytosol_0. 2 Hydroxy 6 oxo 7 methylocta 2 4 dienoate acylhydrolase, encoded by fig|1235835.3.peg.3345.
- ATP + H + Isobutyrate <=> ADP + 2 Methylpropionyl phosphate in the cytosol_0. ATP branched chain fatty acid 1 phosphotransferase, encoded by RefSeq_._1235835_._3_._ASTA01000001_._CDS_._27673_._28878_._fwd.
- H2O + NAD + o Formylbenzoic acid <=> NADH + 2 H + Phthalate in the cytosol_0. 2 formylbenzoate NAD oxidoreductase, encoded by (fig|1235835.3.peg.1657) or RefSeq.1235835.3.ASTA01000031.CDS.268781.269860.rev.
- H2O + PPi => 2 Phosphate + H in the cytosol_0. diphosphate phosphohydrolase, encoded by fig|1235835.3.peg.109.
- NADP + 2 6 Dioxo 6 phenylhexanoate <=> NADPH + H + 2 6 Dioxo 6 phenylhexa 3 enoate in the cytosol_0. 2 6 dioxo 6 phenylhexanoate NADP delta2 oxidoreductase, encoded by fig|1235835.3.peg.192.
- ATP + 1 2 Diacyl sn glycerol ditetradec 7 enoyl <=> ADP + 1 2 ditetradec 7 enoyl sn glycerol 3 phosphate in the cytosol_0. diacylglycerol kinase n C14 1, encoded by fig|1235835.3.peg.866.
- H2O + NAD + alpha Amino acid <=> NADH + NH3 + 2 Oxo acid in the cytosol_0. alpha amino acid NAD oxidoreductase deaminating, encoded by RefSeq_._1235835_._3_._ASTA01000100_._CDS_._3488_._4477_._fwd.
- H2O + NADP + alpha Amino acid <=> NADPH + NH3 + 2 Oxo acid in the cytosol_0. alpha amino acid NADP oxidoreductase deaminating, encoded by RefSeq_._1235835_._3_._ASTA01000100_._CDS_._3488_._4477_._fwd.
- NADPH + H + 3 Oxostearoyl acp <=> NADP + 3 Hydroxystearoyl acp in the cytosol_0. R07763, encoded by RefSeq_._1235835_._3_._ASTA01000097_._CDS_._16379_._17119_._fwd.
- NADP + Pretyrosine => NADPH + CO2 + L Tyrosine in the cytosol_0. L arogenate NADP oxidoreductase, encoded by fig|1235835.3.peg.192.
- ATP + Shikimate <=> ADP + H + 3 phosphoshikimate in the cytosol_0. ATP shikimate 3 phosphotransferase, encoded by fig|1235835.3.peg.3234.
- H2O + Guanosine 3 5 bisdiphosphate => PPi + GDP in the cytosol_0. guanosine 3 5 bisdiphosphate 3 diphosphohydrolase, encoded by fig|1235835.3.peg.1499.
- D Mucic acid => H2O + 5 Dehydro 4 deoxy D glucarate in the cytosol_0. galactarate hydro lyase 5 dehydro 4 deoxy D glucarate forming, encoded by (fig|1235835.3.peg.2424) or ((fig|1235835.3.peg.916) or (fig|1235835.3.peg.277) or RefSeq.1235835.3.ASTA01000018.CDS.21663.22703.rev).
- H + 5 Dehydro 4 deoxy D glucarate => H2O + CO2 + 2 5 Dioxopentanoate in the cytosol_0. 5 Dehydro 4 deoxy D glucarate hydro lyase decarboxylating, encoded by (fig|1235835.3.peg.270) or RefSeq.1235835.3.ASTA01000006.CDS.34106.35176.rev.
- CMP N acetylneuraminate + GD1a <=> CMP + H + GT1b in the cytosol_0. R04661, encoded by fig|1235835.3.peg.1579.
- NAD + R Mandelate <=> NADH + H + Benzoylformate in the cytosol_0. R03790, encoded by (fig|1235835.3.peg.1657) or RefSeq.1235835.3.ASTA01000031.CDS.268781.269860.rev.
- ATP + AMP + H <=> 2 ADP in the cytosol_0. ATP AMP phosphotransferase, encoded by (fig|1235835.3.peg.3143) or RefSeq.1235835.3.ASTA01000093.CDS.89233.89865.fwd.
- H2O + H + dCMP => NH3 + dUMP in the cytosol_0. dCMP aminohydrolase, encoded by fig|1235835.3.peg.2193.
- 4 Coumaroyl CoA + Pelargonin <=> CoA + Pelargonidin 3 O beta D glucoside 5 O 6 coumaroyl beta D glucoside in the cytosol_0. hydroxycinnamoyl CoA anthocyanidin 3 5 diglucoside 5 O glucoside 6 O hydroxycinnamoyltransferase, encoded by fig|1235835.3.peg.1794.
- H2O + L histidinol phosphate => Phosphate + L Histidinol in the cytosol_0. L Histidinol phosphate phosphohydrolase, encoded by fig|1235835.3.peg.1524.
- NAD + L Histidinol <=> NADH + H + L Histidinal in the cytosol_0. L Histidinol NAD oxidoreductase, encoded by (RefSeq.1235835.3.ASTA01000004.CDS.73108.74391.fwd or (fig|1235835.3.peg.233)) or (RefSeq.1235835.3.ASTA01000004.CDS.73108.74391.fwd or (fig|1235835.3.peg.233)).
- H2O + NAD + L Histidinal => NADH + 2 H + L Histidine in the cytosol_0. L histidinal NAD oxidoreductase, encoded by (RefSeq.1235835.3.ASTA01000004.CDS.73108.74391.fwd or (fig|1235835.3.peg.233)) or (RefSeq.1235835.3.ASTA01000004.CDS.73108.74391.fwd or (fig|1235835.3.peg.233)).
- NADH + 2 H + Riboflavin <=> NAD + Reduced riboflavin in the cytosol_0. reduced riboflavin NAD oxidoreductase, encoded by fig|1235835.3.peg.558.
- H2O + H + Cyromazine <=> NH3 + N Cyclopropylammeline in the cytosol_0. R06970, encoded by fig|1235835.3.peg.2193.
- H2O + H + N Cyclopropylammeline <=> NH3 + N Cyclopropylammelide in the cytosol_0. R06971, encoded by fig|1235835.3.peg.2193.
- H2O + H + N Cyclopropylammelide <=> Cyanuric acid + Cyclopropylamine in the cytosol_0. R06972, encoded by fig|1235835.3.peg.2193.
- H2O + NAD + Geranial <=> NADH + 2 H + Geranic acid in the cytosol_0. R08086, encoded by (fig|1235835.3.peg.1657) or RefSeq.1235835.3.ASTA01000031.CDS.268781.269860.rev.
- H2O + gly pro L => Glycine + L Proline in the cytosol_0. methionyl aminopeptidase, encoded by (fig|1235835.3.peg.3144) or (fig|1235835.3.peg.751).
- H2O + NADP + gamma glutamyl gamma butyraldehyde => NADPH + 2 H + gamma Glutamyl GABA in the cytosol_0. R07418, encoded by (fig|1235835.3.peg.1657) or RefSeq.1235835.3.ASTA01000031.CDS.268781.269860.rev.
- ATP + CoA + fa4 => PPi + AMP + fa4coa in the cytosol_0. FACOAL150anteiso, encoded by fig|1235835.3.peg.842.
- L Arabinose <=> L Ribulose in the cytosol_0. L Arabinose aldose ketose isomerase, encoded by (fig|1235835.3.peg.924) or (fig|1235835.3.peg.684).
- ATP + L Ribulose <=> ADP + H + L ribulose 5 phosphate in the cytosol_0. ATP L ribulose 5 phosphotransferase, encoded by fig|1235835.3.peg.1127.
- L ribulose 5 phosphate <=> L Xylulose 5 phosphate in the cytosol_0. L ribulose 5 phosphate 3 epimerase, encoded by fig|1235835.3.peg.1194.
- L Lactate + Ubiquinone 8 => Pyruvate + Ubiquinol 8 in the cytosol_0. lactate oxidation, encoded by (fig|1235835.3.peg.1105) or RefSeq.1235835.3.ASTA01000071.CDS.14612.15565.fwd or (fig|1235835.3.peg.2609) or (fig|1235835.3.peg.2186).
- HMA <=> H2O + 2E Tetradecenoyl acp in the cytosol_0. 3R 3 Hydroxypalmitoyl acyl carrier protein hydro lyase, encoded by RefSeq_._1235835_._3_._ASTA01000031_._CDS_._61783_._62967_._rev.
- NADH + 2 H + 2E Tetradecenoyl acp => NAD + Myristoyl ACP in the cytosol_0. Tetradecanoyl acyl carrier protein malonyl CoA C acyltransferasedecarboxylating oxoacyl and enoyl reducing, encoded by RefSeq_._1235835_._3_._ASTA01000031_._CDS_._61783_._62967_._rev.
- ATP + 1 2 Diisopentadecanoyl sn glycerol <=> ADP + 1 2 diisopentadecanoyl sn glycerol 3 phosphate in the cytosol_0. isopentadecanoyl Diacylglycerol kinase, encoded by fig|1235835.3.peg.866.
- H + D methylmalonyl CoA => CO2 + Propionyl CoA in the cytosol_0. S methylmalonyl CoA carboxy lyase propanoyl CoA forming, encoded by (fig|1235835.3.peg.534) or (fig|1235835.3.peg.3065).
- H2O + H + Biuret <=> CO2 + NH3 + Urea in the cytosol_0. Biuret amidohydrolase, encoded by (fig|1235835.3.peg.1184) or RefSeq.1235835.3.ASTA01000020.CDS.37676.38146.fwd.
- ATP + 1 2 Diacyl sn glycerol dioctadec 11 enoyl <=> ADP + 1 2 dioctadec 11 enoyl sn glycerol 3 phosphate in the cytosol_0. diacylglycerol kinase n C18 1, encoded by fig|1235835.3.peg.866.
- ATP + 1 2 Diacyl sn glycerol dihexadecanoyl <=> ADP + 1 2 dihexadecanoyl sn glycerol 3 phosphate in the cytosol_0. diacylglycerol kinase n C16 0, encoded by fig|1235835.3.peg.866.
- H2O + Dehydroepiandrosterone sulfate <=> Sulfate + H + DHA in the cytosol_0. 3beta Hydroxyandrost 5 en 17 one 3 sulfate sulfohydrolase, encoded by fig|1235835.3.peg.2101.
- NAD + Glycerate <=> NADH + H + Tartronate semialdehyde in the cytosol_0. Glycerate NAD oxidoreductase, encoded by (RefSeq.1235835.3.ASTA01000068.CDS.24230.25135.rev or RefSeq.1235835.3.ASTA01000061.CDS.13398.14282.rev or (fig|1235835.3.peg.2547) or (fig|1235835.3.peg.2357)) or (RefSeq.1235835.3.ASTA01000068.CDS.24230.25135.rev or RefSeq.1235835.3.ASTA01000061.CDS.13398.14282.rev or (fig|1235835.3.peg.2547) or (fig|1235835.3.peg.2357)).
- NADP + Glycerate <=> NADPH + H + Tartronate semialdehyde in the cytosol_0. Glycerate NADP oxidoreductase, encoded by (RefSeq.1235835.3.ASTA01000068.CDS.24230.25135.rev or RefSeq.1235835.3.ASTA01000061.CDS.13398.14282.rev or (fig|1235835.3.peg.2547) or (fig|1235835.3.peg.2357)) or (RefSeq.1235835.3.ASTA01000068.CDS.24230.25135.rev or RefSeq.1235835.3.ASTA01000061.CDS.13398.14282.rev or (fig|1235835.3.peg.2547) or (fig|1235835.3.peg.2357)).
- Caffeoyl CoA + Cyanin <=> CoA + Cyanidin 3 glucoside 5 caffeoylglucoside in the cytosol_0. hydroxycinnamoyl CoA anthocyanidin 3 5 diglucoside 5 O glucoside 6 O hydroxycinnamoyltransferase, encoded by fig|1235835.3.peg.1794.
- GTP + Cytidine <=> GDP + CMP + H in the cytosol_0. GTP cytidine 5 phosphotransferase, encoded by fig|1235835.3.peg.139.
- ATP + Riboflavin <=> ADP + FMN + H in the cytosol_0. ATP riboflavin 5 phosphotransferase, encoded by (fig|1235835.3.peg.2904) and (fig|1235835.3.peg.2904).
- ATP + FMN => PPi + FAD in the cytosol_0. ATP FMN adenylyltransferase, encoded by (fig|1235835.3.peg.2904) and (fig|1235835.3.peg.2904).
- 2 5 Aminolevulinate => 2 H2O + H + Porphobilinogen in the cytosol_0. 5 aminolevulinate hydro lyase adding 5 aminolevulinate and cyclizing porphobilinogen forming, encoded by fig|1235835.3.peg.2529.
- H2O + 4 Porphobilinogen => 4 NH3 + Hydroxymethylbilane in the cytosol_0. porphobilinogen 4 2 carboxyethyl 3 carboxymethylpyrrol 2 ylmethyltransferase hydrolysing, encoded by RefSeq.1235835.3.ASTA01000068.CDS.6852.7733.rev or (fig|1235835.3.peg.2531).
- Hydroxymethylbilane <=> H2O + UroporphyrinogenIII in the cytosol_0. Hydroxymethylbilane hydro lyasecyclizing, encoded by fig|1235835.3.peg.2530.
- Caffeoyl CoA + Delphin <=> CoA + Delphinidin 3 glucoside 5 caffoyl glucoside in the cytosol_0. hydroxycinnamoyl CoA anthocyanidin 3 5 diglucoside 5 O glucoside 6 O hydroxycinnamoyltransferase, encoded by fig|1235835.3.peg.1794.
- Tartrate => H2O + Oxaloacetate in the cytosol_0. R tartrate hydro lyase oxaloacetate forming, encoded by (fig|1235835.3.peg.22) or (fig|1235835.3.peg.806).
- H + L Threonine phosphate => CO2 + R 1 Aminopropan 2 yl phosphate in the cytosol_0. L threonine O 3 phosphate carboxy lyase, encoded by fig|1235835.3.peg.3356.
- <=>. ATP ADP phosphatransferase, encoded by RefSeq_._1235835_._3_._ASTA01000031_._CDS_._224377_._224934_._fwd.
- NAD + 5beta Cholestane 3alpha 7alpha 26 triol <=> NADH + H + 3alpha 7alpha Dihydroxy 5beta cholestan 26 al in the cytosol_0. R04805, encoded by (fig|1235835.3.peg.2758) or (fig|1235835.3.peg.213).
- Xylose <=> D Lyxulose in the cytosol_0. D xylose aldose ketose isomerase, encoded by (fig|1235835.3.peg.2354) or RefSeq.1235835.3.ASTA01000061.CDS.9254.10591.fwd or (fig|1235835.3.peg.309).
- D Glucarate => H2O + 2 Dehydro 3 deoxy D glucarate in the cytosol_0. D glucarate hydro lyase, encoded by RefSeq.1235835.3.ASTA01000065.CDS.8785.10113.fwd or (fig|1235835.3.peg.2431).
- H2O + NAD + 3 Methylsalicylaldehyde <=> NADH + 2 H + 3 Methylsalicylate in the cytosol_0. R06914, encoded by (fig|1235835.3.peg.1657) or RefSeq.1235835.3.ASTA01000031.CDS.268781.269860.rev.
- => RNA transcription in the cytosol_0. RNA transcription, encoded by unknown gene and (RefSeq.1235835.3.ASTA01000038.CDS.30864.31949.fwd or (fig|1235835.3.peg.1958)) and (RefSeq.1235835.3.ASTA01000093.CDS.46046.46381.fwd or (fig|1235835.3.peg.3085)) and unknown gene and (fig|1235835.3.peg.3151) and unknown genes and RefSeq.1235835.3.ASTA01000017.CDS.750.1790.fwd and (fig|1235835.3.peg.734) and unknown gene and ((fig|1235835.3.peg.1604) or RefSeq.1235835.3.ASTA01000031.CDS.209777.210466.fwd) and (fig|1235835.3.peg.733) and (fig|1235835.3.peg.2911).
- NADP + Glycerate <=> NADPH + H + Hydroxypyruvate in the cytosol_0. D Glycerate NADP 2 oxidoreductase, encoded by RefSeq_._1235835_._3_._ASTA01000065_._CDS_._10182_._11432_._fwd or RefSeq_._1235835_._3_._ASTA01000065_._CDS_._10182_._11432_._fwd.
- NAD + Glycerate <=> NADH + H + Hydroxypyruvate in the cytosol_0. D Glycerate NAD 2 oxidoreductase, encoded by RefSeq_._1235835_._3_._ASTA01000065_._CDS_._10182_._11432_._fwd or RefSeq_._1235835_._3_._ASTA01000065_._CDS_._10182_._11432_._fwd.
- H + Hydroxypyruvate <=> CO2 + Glycolaldehyde in the cytosol_0. hydroxypyruvate carboxy lyase glycolaldehyde forming, encoded by (fig|1235835.3.peg.392) or RefSeq.1235835.3.ASTA01000008.CDS.27316.27645.fwd.
- NADP + 3 Dehydro L gulonate <=> NADPH + H + 2 3 Dioxo L gulonate in the cytosol_0. 3 Dehydro L gulonate NADP 2 oxidoreductase, encoded by (fig|1235835.3.peg.250) or (fig|1235835.3.peg.250).
- NAD + 3 Dehydro L gulonate <=> NADH + H + 2 3 Dioxo L gulonate in the cytosol_0. 3 Dehydro L gulonate NAD 2 oxidoreductase, encoded by (fig|1235835.3.peg.250) or (fig|1235835.3.peg.250).
- Formamide <=> H2O + HCN in the cytosol_0. formamide hydro lyase cyanide forming, encoded by fig|1235835.3.peg.3071.
- ATP + Lipoate <=> PPi + Lipoyl AMP in the cytosol_0. ATP lipoate adenylyltransferase, encoded by fig|1235835.3.peg.255.
- H2O + Dihydrophloroglucinol <=> H + 3 Hydroxy 5 oxohexanoate in the cytosol_0. R07831, encoded by fig|1235835.3.peg.3345.
- H2O + 1 tetradec 7 enoyl sn glycerol 3 phosphate => 2 H + Glycerol 3 phosphate + tetradecenoate in the cytosol_0. Lysophospholipase L1 2 acylglycerophosphotidate n C14 1 periplasm, encoded by fig|1235835.3.peg.1937.
- H2O + 6 Oxo 2 hydroxy 7 4 chlorophenyl 3 8 8 trichloroocta 2E 4E 7E trienoate <=> H + 2 4 Chlorophenyl 3 3 dichloropropenoate + 2 Hydroxy 3 chloropenta 2 4 dienoate in the cytosol_0. R05363, encoded by fig|1235835.3.peg.3345.
- H2O + N Methylhexanamide <=> Methanamine + Hexanoate in the cytosol_0. N Methylhexanamide amidohydrolase, encoded by fig|1235835.3.peg.1902.
- 2 H + 2 O2 => O2 + H2O2 in the cytosol_0. superoxide superoxide oxidoreductase, encoded by fig|1235835.3.peg.3194.
- H2O + NADP + 2 5 Diaminohexanoate <=> NADPH + NH3 + H + 2 Amino 5 oxohexanoate in the cytosol_0. 2 5 Diaminohexanoate NADP oxidoreductase deaminating, encoded by RefSeq_._1235835_._3_._ASTA01000100_._CDS_._3488_._4477_._fwd.
- H2O + NAD + 2 5 Diaminohexanoate <=> NADH + NH3 + H + 2 Amino 5 oxohexanoate in the cytosol_0. 2 5 Diaminohexanoate NAD oxidoreductase deaminating, encoded by RefSeq_._1235835_._3_._ASTA01000100_._CDS_._3488_._4477_._fwd.
- H2O + GTP => Formate + H + 7 8 Dihydroneopterin 3 triphosphate in the cytosol_0. GTP 7 8 8 9 dihydrolase, encoded by (fig|1235835.3.peg.561) or RefSeq.1235835.3.ASTA01000014.CDS.61832.63523.fwd.
- H2O + Choline sulfate => Sulfate + H + Choline in the cytosol_0. Choline sulfate sulfohydrolase, encoded by fig|1235835.3.peg.2101.
- NADP + Choline <=> NADPH + H + Betaine aldehyde in the cytosol_0. R08558, encoded by (fig|1235835.3.peg.2758) or (fig|1235835.3.peg.213).
- NAD + Choline <=> NADH + H + Betaine aldehyde in the cytosol_0. R08557, encoded by (fig|1235835.3.peg.2758) or (fig|1235835.3.peg.213).
- H2O + NAD + 1 Hydroxy 2 naphthaldehyde <=> NADH + 2 H + 1 Hydroxy 2 naphthoate in the cytosol_0. R05649, encoded by (fig|1235835.3.peg.1657) or RefSeq.1235835.3.ASTA01000031.CDS.268781.269860.rev.
- 2 Oxo 6 aminocaproate => H2O + H + delta1 Piperideine 2 carboxylate in the cytosol_0. R04175, encoded by unknown gene.
- H2O + Ala Leu => L Alanine + L Leucine in the cytosol_0. RXN0 6979c, encoded by (fig|1235835.3.peg.3144) or (fig|1235835.3.peg.751).
- ATP + L Homoserine <=> ADP + H + O Phospho L homoserine in the cytosol_0. ATP L homoserine O phosphotransferase, encoded by (fig|1235835.3.peg.29) or RefSeq.1235835.3.ASTA01000001.CDS.26640.27542.fwd.
- H2O + O Phospho L homoserine => Phosphate + L Threonine in the cytosol_0. O phospho L homoserine phosphate lyase adding waterL threonine forming, encoded by (fig|1235835.3.peg.1803) or RefSeq.1235835.3.ASTA01000036.CDS.21819.23309.rev.
- NAD + trans 3 Chloro 2 propene 1 ol <=> NADH + H + 3 Chloroallyl aldehyde in the cytosol_0. trans 3 Chloro 2 propene 1 ol NAD oxidoreductase, encoded by (fig|1235835.3.peg.2758) or (fig|1235835.3.peg.213).
- D Galacturonate <=> D Tagaturonate in the cytosol_0. D Galacturonate aldose ketose isomerase, encoded by ((fig|1235835.3.peg.1867) or (fig|1235835.3.peg.3067)) or RefSeq.1235835.3.ASTA01000004.CDS.76646.77371.fwd.
- NAD + D Altronate <=> NADH + H + D Tagaturonate in the cytosol_0. D Altronate NAD 3 oxidoreductase, encoded by fig|1235835.3.peg.3070.
- NAD + Secondary alcohol <=> NADH + H + Ketone in the cytosol_0. Secondary, encoded by (fig|1235835.3.peg.2758) or (fig|1235835.3.peg.213).
- ATP + CoA + fa12 => PPi + AMP + fa12coa in the cytosol_0. FACOAL170anteiso, encoded by fig|1235835.3.peg.842.
- NAD + cis 3 Chloro 2 propene 1 ol <=> NADH + H + cis 3 Chloroallyl aldehyde in the cytosol_0. cis 3 chloro 2 propene 1 ol NAD oxidoreductase, encoded by (fig|1235835.3.peg.2758) or (fig|1235835.3.peg.213).
- H2O + 2 Hydroxy 6 oxonona 2 4 diene 1 9 dioate => Succinate + H + Oxopent 4 enoate in the cytosol_0. 2 Hydroxy 6 oxonona 2 4 diene 1 9 dioate succinylhydrolase, encoded by fig|1235835.3.peg.3345.
- H2O + NAD + NH3 <=> NADH + 2 H + Hydroxylamine in the cytosol_0. ammonia NAD oxidoreductase, encoded by RefSeq.1235835.3.ASTA01000011.CDS.10992.12593.rev or (fig|1235835.3.peg.462).
- NADH + 2 H + But 2 enoyl acyl carrier protein => NAD + Butyryl ACP in the cytosol_0. Butyryl acyl carrier protein malonyl CoA C acyltransferasedecarboxylating oxoacyl and enoyl reducing, encoded by RefSeq_._1235835_._3_._ASTA01000031_._CDS_._61783_._62967_._rev.
- D Glucarate => H2O + 5 Dehydro 4 deoxy D glucarate in the cytosol_0. D Glucarate hydro lyase, encoded by RefSeq.1235835.3.ASTA01000065.CDS.8785.10113.fwd or (fig|1235835.3.peg.2431).
- => Protein biosynthesis in the cytosol_0. Protein biosynthesis, encoded by (fig|1235835.3.peg.2789) and (fig|1235835.3.peg.3138) and (fig|1235835.3.peg.3139) and (fig|1235835.3.peg.3134) and (fig|1235835.3.peg.3124) and (fig|1235835.3.peg.1443) and (fig|1235835.3.peg.1556) and (fig|1235835.3.peg.3136) and (fig|1235835.3.peg.3126) and (fig|1235835.3.peg.3125) and (fig|1235835.3.peg.824) and ((fig|1235835.3.peg.1639) or RefSeq.1235835.3.ASTA01000031.CDS.248834.250228.fwd) and (fig|1235835.3.peg.1999) and (fig|1235835.3.peg.2766) and (fig|1235835.3.peg.873) and (fig|1235835.3.peg.2365) and (fig|1235835.3.peg.736) and (fig|1235835.3.peg.3130) and (fig|1235835.3.peg.1613) and (fig|1235835.3.peg.769) and (fig|1235835.3.peg.747) and (fig|1235835.3.peg.3149) and (fig|1235835.3.peg.874) and unknown gene and (fig|1235835.3.peg.1586) and (RefSeq.1235835.3.ASTA01000031.CDS.222990.224372.fwd or (fig|1235835.3.peg.1616)) and (fig|1235835.3.peg.3141) and ((fig|1235835.3.peg.1185) or RefSeq.1235835.3.ASTA01000020.CDS.38143.39063.fwd) and (fig|1235835.3.peg.3213) and (fig|1235835.3.peg.3215) and (fig|1235835.3.peg.3127) and (fig|1235835.3.peg.3084) and (fig|1235835.3.peg.3216) and (fig|1235835.3.peg.3118) and (fig|1235835.3.peg.1828) and (fig|1235835.3.peg.1597) and (fig|1235835.3.peg.1598) and (fig|1235835.3.peg.2556) and (fig|1235835.3.peg.3095) and (fig|1235835.3.peg.3148) and (fig|1235835.3.peg.3123) and unknown genes and (fig|1235835.3.peg.1445) and (fig|1235835.3.peg.3131) and (fig|1235835.3.peg.3132) and (fig|1235835.3.peg.3386) and (fig|1235835.3.peg.735) and (fig|1235835.3.peg.290) and (fig|1235835.3.peg.3128) and (fig|1235835.3.peg.3133) and (fig|1235835.3.peg.3137) and unknown gene and (fig|1235835.3.peg.3140) and (fig|1235835.3.peg.3212) and (fig|1235835.3.peg.1637) and (fig|1235835.3.peg.2898) and unknown gene and (fig|1235835.3.peg.704) and (fig|1235835.3.peg.2946) and (fig|1235835.3.peg.3135) and (fig|1235835.3.peg.3267) and (fig|1235835.3.peg.3122) and (fig|1235835.3.peg.3129) and (fig|1235835.3.peg.1854) and unknown gene and (fig|1235835.3.peg.3150) and (fig|1235835.3.peg.1614) and (fig|1235835.3.peg.3117) and (fig|1235835.3.peg.1963) and (fig|1235835.3.peg.3121) and (fig|1235835.3.peg.685) and (fig|1235835.3.peg.3147) and (fig|1235835.3.peg.2942) and (fig|1235835.3.peg.178) and (fig|1235835.3.peg.3152) and (fig|1235835.3.peg.2366).
- H2O + NAD + cis 2 Methyl 5 isopropylhexa 2 5 dienal <=> NADH + 2 H + cis 2 Methyl 5 isopropylhexa 2 5 dienoic acid in the cytosol_0. cis 2 Methyl 5 isopropylhexa 2 5 dienal dehydrogenase, encoded by (fig|1235835.3.peg.1657) or RefSeq.1235835.3.ASTA01000031.CDS.268781.269860.rev.
- NAD + H + 2 Cbl <=> NADH + 2 Vitamin B12r in the cytosol_0. cobIalamin NAD oxidoreductase, encoded by fig|1235835.3.peg.1676.
- NAD + 4 Hydroxy 5 phenyltetrahydro 1 3 oxazin 2 one <=> NADH + H + 5 Phenyl 1 3 oxazinane 2 4 dione in the cytosol_0. 4 hydroxy 5 phenyltetrahydro 1 3 oxazin 2 one NAD oxidoreductase, encoded by (fig|1235835.3.peg.2758) or (fig|1235835.3.peg.213).
- ATP + H + dGMP <=> ADP + dGDP in the cytosol_0. ATP dGMP phosphotransferase, encoded by ((fig|1235835.3.peg.1179) or RefSeq.1235835.3.ASTA01000020.CDS.32823.33437.fwd) or ((fig|1235835.3.peg.1179) or RefSeq.1235835.3.ASTA01000020.CDS.32823.33437.fwd).
- ACTN <=> S Acetoin in the cytosol_0. Acetoin racemase, encoded by RefSeq.1235835.3.ASTA01000014.CDS.64383.65051.fwd or (fig|1235835.3.peg.562).
- ATP + L Fucose <=> ADP + H + L Fucose 1 phosphate in the cytosol_0. ATP 6 deoxy L galactose 1 phosphotransferase, encoded by fig|1235835.3.peg.1619.
- ATP + CoA + Oxalate <=> PPi + AMP + Oxalyl CoA in the cytosol_0. Oxalate CoA ligase AMP forming, encoded by fig|1235835.3.peg.3355.
- NADH + H + Aldophosphamide <=> NAD + Alcophosphamide in the cytosol_0. alcophosphamide NAD oxidoreductase, encoded by (fig|1235835.3.peg.2758) or (fig|1235835.3.peg.213).
- beta Alanyl CoA <=> NH3 + Acrylyl CoA in the cytosol_0. beta alanyl CoA ammonia lyase acryloyl CoA forming, encoded by RefSeq.1235835.3.ASTA01000018.CDS.131311.132705.fwd or (fig|1235835.3.peg.1035).
- ATP + 1 2 Diisohexadecanoyl sn glycerol <=> ADP + 1 2 diisohexadecanoyl sn glycerol 3 phosphate in the cytosol_0. isohexadecanoyl Diacylglycerol kinase, encoded by fig|1235835.3.peg.866.
- H + L Valine <=> CO2 + Isobutylamine in the cytosol_0. L valine carboxy lyase 2 methylpropanamine forming, encoded by fig|1235835.3.peg.1971.
- H2O + 2 Acyl sn glycero 3 phosphoglycerol tetradec 7 enoyl => H + Glycerophosphoglycerol + tetradecenoate in the cytosol_0. Lysophospholipase L2 2 acylglycerophosphoglycerol n C14 1, encoded by fig|1235835.3.peg.1937.
- ATP + Mevalonic acid <=> ADP + H + 5 phosphomevalonate in the cytosol_0. ATP R mevalonate 5 phosphotransferase, encoded by fig|1235835.3.peg.2038.
- NADH + H + Butanal <=> NAD + n Butanol in the cytosol_0. R03544, encoded by ((fig|1235835.3.peg.397) or (fig|1235835.3.peg.3543)) and unknown gene.
- NAD + 2 Naphthylmethanol <=> NADH + H + 2 Naphthaldehyde in the cytosol_0. 2 naphthylmethanol NAD oxidoreductase, encoded by (fig|1235835.3.peg.2758) or (fig|1235835.3.peg.213).
- H2O + NAD + 2 Naphthaldehyde <=> NADH + 2 H + 2 Naphthoic acid in the cytosol_0. R06928, encoded by (fig|1235835.3.peg.1657) or RefSeq.1235835.3.ASTA01000031.CDS.268781.269860.rev.
- NAD + Galactitol 1 phosphate <=> NADH + L Tagatose 6 phosphate in the cytosol_0. galactitol 1 phosphate NAD oxidoreductase, encoded by fig|1235835.3.peg.1132.
- H2O + H + Sepiapterin <=> NH3 + Xanthopterin B2 in the cytosol_0. Sepiapterin aminohydrolase, encoded by fig|1235835.3.peg.1838.
- NAD + 1 Alcohol <=> NADH + H + RCHO in the cytosol_0. primary, encoded by (fig|1235835.3.peg.2758) or (fig|1235835.3.peg.213).
- UDP glucosamine <=> UDP galactosamine in the cytosol_0. UDPglucosamine 4 epimerase, encoded by RefSeq.1235835.3.ASTA01000051.CDS.15906.16904.rev or (fig|1235835.3.peg.2650) or RefSeq.1235835.3.ASTA01000072.CDS.13611.14615.rev or (fig|1235835.3.peg.2160).
- H2O + 2 Hydroxy 6 ketononatrienedioate => H + Fumarate + Oxopent 4 enoate in the cytosol_0. R06789, encoded by fig|1235835.3.peg.3345.
- 2 3 Dihydroxy 3 methylvalerate => H2O + 3MOP in the cytosol_0. 2 3 Dihydroxy 3 methylpentanoate hydro lyase, encoded by RefSeq.1235835.3.ASTA01000064.CDS.34376.36082.rev or (fig|1235835.3.peg.2421).
- ATP + Glycerate <=> ADP + H + 2 Phospho D glycerate in the cytosol_0. ATP R glycerate 2 phosphotransferase, encoded by fig|1235835.3.peg.3269.
- H2O + NADP + 5 2 Formylethyl 4 6 dihydroxypicolinate <=> NADPH + 2 H + 5 2 Carboxyethyl 4 6 dihydroxypicolinate in the cytosol_0. R04917, encoded by (fig|1235835.3.peg.1657) or RefSeq.1235835.3.ASTA01000031.CDS.268781.269860.rev.
- H2O + NAD + 5 2 Formylethyl 4 6 dihydroxypicolinate <=> NADH + 2 H + 5 2 Carboxyethyl 4 6 dihydroxypicolinate in the cytosol_0. R04916, encoded by (fig|1235835.3.peg.1657) or RefSeq.1235835.3.ASTA01000031.CDS.268781.269860.rev.
- H2O + NAD + R Citronellal <=> NADH + 2 H + Citronellate in the cytosol_0. R08087, encoded by (fig|1235835.3.peg.1657) or RefSeq.1235835.3.ASTA01000031.CDS.268781.269860.rev.
- H2O + NAD + S Citronellal <=> NADH + 2 H + Citronellate in the cytosol_0. R08096, encoded by (fig|1235835.3.peg.1657) or RefSeq.1235835.3.ASTA01000031.CDS.268781.269860.rev.
- D 3 Hydroxyhexanoyl acp <=> H2O + 2E Hexenoyl acp in the cytosol_0. 3R 3 Hydroxybutanoyl acyl carrier protein hydro lyase, encoded by RefSeq_._1235835_._3_._ASTA01000031_._CDS_._61783_._62967_._rev.
- NADH + H + 2E Hexenoyl acp => NAD + Hexanoyl ACP in the cytosol_0. Hexanoyl acyl carrier protein malonyl CoA C acyltransferasedecarboxylating oxoacyl and enoyl reducing, encoded by RefSeq_._1235835_._3_._ASTA01000031_._CDS_._61783_._62967_._rev.
- NAD + 3 Mercaptolactate <=> NADH + H + Mercaptopyruvate in the cytosol_0. 3 Mercaptolactate NAD oxidoreductase, encoded by (fig|1235835.3.peg.1105) or RefSeq.1235835.3.ASTA01000071.CDS.14612.15565.fwd or (fig|1235835.3.peg.2609) or (fig|1235835.3.peg.2186).